Pathway: Degradation of aromatic compounds - Hyphomicrobium nitrativorans
KEGG pathway hni01220
Organism: Hyphomicrobium nitrativorans (Prokaryotes > Bacteria > Alphaproteobacteria > Hyphomicrobium)
The steps and any description are KEGG's general ones. This genome's genes are matched to them by orthology.
Class: Pathway map

Microorganisms are known to be capable of degrading diverse chemical substances including man-made chemicals in the environment that are mostly aromatic compounds. This diagram illustrates combination patterns of reaction modules for biodegradation of aromatic compounds, consisting of three main types of ring dihydroxylation modules, followed by meta- or ortho-cleavage modules, together with an optional preprocessing module for converting methyl group to carboxyl group on the aromatic ring.

## Reactions
* Catechol => 2-Hydroxymuconate semialdehyde. Catechol + Oxygen <=> 2-Hydroxymuconate semialdehyde (R00816, EC 1.13.11.2). Catalysed by catechol 2,3-dioxygenase: W911_01655.
* 4-Methylcatechol => 2-Hydroxy-5-methyl-cis,cis-muconic semialdehyde. 4-Methylcatechol + Oxygen <=> 2-Hydroxy-5-methyl-cis,cis-muconic semialdehyde (R05295, EC 1.13.11.2). Catalysed by catechol 2,3-dioxygenase: W911_01655.
* 2,3-Dihydroxytoluene => 2-Hydroxy-6-keto-2,4-heptadienoate. 2,3-Dihydroxytoluene + Oxygen <=> 2-Hydroxy-6-keto-2,4-heptadienoate (R04089, EC 1.13.11.2). Catalysed by catechol 2,3-dioxygenase: W911_01655.
* Phenol => 4-Hydroxybenzoate. 4-Hydroxybenzoate <=> Phenol + CO2 (R01238, EC 4.1.1.61). Catalysed by flavin prenyltransferase: W911_07400.
* 3-Vinylcatechol => 2-Hydroxy-6-oxoocta-2,4,7-trienoate. 3-Vinylcatechol + Oxygen <=> 2-Hydroxy-6-oxoocta-2,4,7-trienoate (R05404, EC 1.13.11.2). Catalysed by catechol 2,3-dioxygenase: W911_01655.
